A KEGG organism pathway
Organism: Micromonospora carbonacea (Prokaryotes > Bacteria > Actinomycetota > Micromonospora) (part 6 of 9)
Genes are placed on KEGG's reference pathway by orthology. The organism may not use every step.

Further reactions:
- 2-Methylbenzyl alcohol <=> 2-Methylbenzaldehyde. 2-Methylbenzyl alcohol + NAD+ <=> 2-Methylbenzaldehyde + NADH + H+ (R05348, EC 1.1.1.90). Catalysed by aryl-alcohol dehydrogenase: HXZ27_12885.
- 3-Methylbenzyl alcohol <=> 3-Methylbenzaldehyde. 3-Methylbenzyl alcohol + NAD+ <=> 3-Methylbenzaldehyde + NADH + H+ (R05347, EC 1.1.1.90). Catalysed by aryl-alcohol dehydrogenase: HXZ27_12885.
- Glycine <=> Iminoglycine. Glycine + Oxygen <=> Iminoglycine + Hydrogen peroxide (R07463, EC 1.4.3.19). Catalysed by glycine oxidase: thiO (HXZ27_27450).
- (2S,3R)-3-Hydroxybutane-1,2,3-tricarboxylate <=> Succinate. (2S,3R)-3-Hydroxybutane-1,2,3-tricarboxylate <=> Pyruvate + Succinate (R00409, EC 4.1.3.30). Catalysed by isocitrate/methylisocitrate lyase: aceA.
- GDP-mannose <=> GDP-L-galactose (R00889, EC 5.1.3.18). Catalysed by GDP-D-mannose 3', 5'-epimerase: HXZ27_13465.
- L-Galactose <=> L-Galactono-1,4-lactone. L-Galactose + NAD+ <=> L-Galactono-1,4-lactone + NADH + H+ (R07675, EC 1.1.1.122). Catalysed by D-threo-aldose 1-dehydrogenase: HXZ27_12255.
- Isopenicillin N <=> Penicillin N (R04147, EC 5.1.1.17). Catalysed by isopenicillin-N epimerase: HXZ27_08180.
- Anthraniloyl-CoA <=> 2-Methylquinolin-4-ol. Anthraniloyl-CoA + 2 Malonyl-CoA <=> 2-Methylquinolin-4-ol + 3 CO2 + 3 CoA (R12049, EC 2.3.1.-). Catalysed by acyl carrier protein: HXZ27_03350, HXZ27_13410, HXZ27_13625, HXZ27_18180, HXZ27_20120, HXZ27_23825, HXZ27_30110.
- 2-epi-5-epi-Valiolone <=> 5-epi-Valiolone (R11079, EC 5.1.3.33). Catalysed by 2-epi-5-epi-valiolone epimerase: HXZ27_14360.
- Indoleglycerol phosphate <=> Indole. Indoleglycerol phosphate <=> Indole + D-Glyceraldehyde 3-phosphate (R02340, EC 4.2.1.20). Catalysed by tryptophan synthase alpha chain: HXZ27_22420; tryptophan synthase beta chain: trpB.
- Acetate <=> Acetyl-CoA. ATP + Acetate + CoA <=> AMP + Diphosphate + Acetyl-CoA (R00235, EC 6.2.1.1). Catalysed by acetyl-CoA synthetase: acs (HXZ27_02110).
- L-Gulonate <=> L-Gulono-1,4-lactone. L-Gulono-1,4-lactone + H2O <=> L-Gulonate (R02933, EC 3.1.1.17). Catalysed by gluconolactonase: HXZ27_30145.
- 2-Aminomuconate semialdehyde <=> 2-Aminomuconate. 2-Aminomuconate semialdehyde + NAD+ + H2O <=> 2-Aminomuconate + H+ + NADH (R03889, EC 1.2.1.32). Catalysed by aminomuconate-semialdehyde/2-hydroxymuconate-6-semialdehyde dehydrogenase: HXZ27_25050.
- 5,10-Methylenetetrahydrofolate <=> 5-Methyltetrahydrofolate. 5-Methyltetrahydrofolate + NAD+ <=> 5,10-Methylenetetrahydrofolate + NADH + H+ (R07168, EC 1.5.1.54). Catalysed by methylenetetrahydrofolate reductase (NADH): metF (HXZ27_22850).
- 2-Oxo-3-hydroxy-4-phosphobutanoate <=> O-Phospho-4-hydroxy-L-threonine. O-Phospho-4-hydroxy-L-threonine + 2-Oxoglutarate <=> 2-Oxo-3-hydroxy-4-phosphobutanoate + L-Glutamate (R05085, EC 2.6.1.52). Catalysed by phosphoserine aminotransferase: HXZ27_02725.
- Pyridoxine phosphate <=> Pyridoxal phosphate. Pyridoxine phosphate + Oxygen <=> Hydrogen peroxide + Pyridoxal phosphate (R00278, EC 1.4.3.5). Catalysed by pyridoxamine 5'-phosphate oxidase: pdxH (HXZ27_02735).
- L-4-Hydroxyphenylglycine + L-Arginine + L-Serine <=> Nocardicin G. 5 ATP + 3 L-4-Hydroxyphenylglycine + L-Arginine + L-Serine + H2O <=> 5 AMP + 5 Diphosphate + Nocardicin G + L-4-Hydroxyphenylglycyl-L-arginine (R10880). Catalysed by MbtH protein: HXZ27_06735, HXZ27_17030.
- D-Galactonate <=> 2-Dehydro-3-deoxy-D-galactonate. D-Galactonate <=> 2-Dehydro-3-deoxy-D-galactonate + H2O (R03033, EC 4.2.1.6). Catalysed by galactonate dehydratase: HXZ27_11815, HXZ27_13815.
- Thiamin monophosphate <=> Thiamine. Thiamin monophosphate + H2O <=> Thiamine + Orthophosphate (R02135, EC 3.1.3.100). Catalysed by ribosome biogenesis GTPase / thiamine phosphate phosphatase: rsgA (HXZ27_22060), rsgA (HXZ27_26410).
- L-Tryptophan <=> Tryptamine. L-Tryptophan <=> Tryptamine + CO2 (R00685, EC 4.1.1.105, 4.1.1.28). Catalysed by aromatic-L-amino-acid/L-tryptophan decarboxylase: HXZ27_22260.
- 2-trans,6-trans-Farnesal <=> Farnesoic acid. 2-trans,6-trans-Farnesal + NAD+ + H2O <=> Farnesoic acid + NADH + H+ (R08146, EC 1.2.1.3). Catalysed by aldehyde dehydrogenase (NAD+): HXZ27_04895, HXZ27_12890.
- 3-Ureidopropionate <=> beta-Alanine. 3-Ureidopropionate + H2O <=> beta-Alanine + CO2 + Ammonia (R00905, EC 3.5.1.6). Catalysed by beta-ureidopropionase / N-carbamoyl-L-amino-acid hydrolase: HXZ27_07165.
- (R)-3-Ureidoisobutyrate <=> (R)-3-Amino-2-methylpropanoate. (R)-3-Ureidoisobutyrate + H2O <=> (R)-3-Amino-2-methylpropanoate + CO2 + Ammonia (R04666, EC 3.5.1.6). Catalysed by beta-ureidopropionase / N-carbamoyl-L-amino-acid hydrolase: HXZ27_07165.
- L-Threonine <=> 2-Oxobutanoate. L-Threonine <=> 2-Oxobutanoate + Ammonia (R00996, EC 4.3.1.19). Catalysed by threonine dehydratase: HXZ27_01635, HXZ27_05550.
- (Gal)1 (GlcNAc)2 (S)1 <=> (Gal)1 (GlcNAc)1 (S)1. G13074 + H2O <=> G01391 + N-Acetyl-D-glucosamine (R07809, EC 3.2.1.52). Catalysed by hexosaminidase: HXZ27_24390.
- (Gal)1 (GlcNAc)2 (S)2 <=> (Gal)1 (GlcNAc)1 (S)1. G13073 + H2O <=> G01391 + N-Acetyl-D-glucosamine 6-sulfate (R07810, EC 3.2.1.52). Catalysed by hexosaminidase: HXZ27_24390.
- S-Adenosyl-L-homocysteine <=> S-Ribosyl-L-homocysteine. S-Adenosyl-L-homocysteine + H2O <=> S-Ribosyl-L-homocysteine + Adenine (R00194, EC 3.2.2.9). Catalysed by adenosylhomocysteine nucleosidase: HXZ27_05610.
- L-Cystathionine <=> L-Cysteine. L-Cystathionine + H2O <=> L-Cysteine + Ammonia + 2-Oxobutanoate (R01001, EC 4.4.1.1). Catalysed by cystathionine gamma-lyase: HXZ27_07920.
- L-Tyrosine <=> Tyramine. L-Tyrosine <=> Tyramine + CO2 (R00736, EC 4.1.1.28). Catalysed by aromatic-L-amino-acid/L-tryptophan decarboxylase: HXZ27_22260.
- Very-long-chain acyl-CoA <=> Very-long-chain alpha-carboxyacyl-CoA. ATP + Very-long-chain acyl-CoA + HCO3- <=> ADP + Orthophosphate + Very-long-chain alpha-carboxyacyl-CoA (R13256, EC 6.4.1.-). Catalysed by acetyl-CoA/propionyl-CoA/long-chain acyl-CoA carboxylase, biotin carboxylase, biotin carboxyl carrier protein: HXZ27_05020; propionyl-CoA/long-chain acyl-CoA carboxylase carboxyl transferase subunit: HXZ27_05100.
- (2R)-O-Phospho-3-sulfolactate <=> (2R)-3-Sulfolactate. (2R)-O-Phospho-3-sulfolactate + H2O <=> (2R)-3-Sulfolactate + Orthophosphate (R05789, EC 3.1.3.71). Catalysed by 2-phosphosulfolactate phosphatase: HXZ27_00855.
- (2R)-3-Sulfolactate <=> 3-Sulfopyruvate. (2R)-3-Sulfolactate + NAD+ <=> 3-Sulfopyruvate + NADH + H+ (R07136, EC 1.1.1.37). Catalysed by malate dehydrogenase: mdh.
- 3-Oxopropanoate <=> Acetyl-CoA. 3-Oxopropanoate + CoA + NAD+ <=> Acetyl-CoA + CO2 + NADH + H+ (R00705, EC 1.2.1.18, 1.2.1.27). Catalysed by malonate-semialdehyde dehydrogenase (acetylating) / methylmalonate-semialdehyde dehydrogenase: HXZ27_21455.
- 3-Oxopropanoate <=> Acetyl-CoA. 3-Oxopropanoate + CoA + NADP+ <=> Acetyl-CoA + CO2 + NADPH + H+ (R00706, EC 1.2.1.18). Catalysed by malonate-semialdehyde dehydrogenase (acetylating) / methylmalonate-semialdehyde dehydrogenase: HXZ27_21455.
- p-Cumate <=> cis-2,3-Dihydroxy-2,3-dihydro-p-cumate. p-Cumate + Oxygen + NADH + H+ <=> cis-2,3-Dihydroxy-2,3-dihydro-p-cumate + NAD+ (R05247, EC 1.14.12.25). Catalysed by p-cumate 2,3-dioxygenase subunit alpha: HXZ27_11855, HXZ27_13045; p-cumate 2,3-dioxygenase subunit beta: HXZ27_11850, HXZ27_13050.
- 2,3-Dihydroxy-p-cumate <=> 2-Hydroxy-3-carboxy-6-oxo-7-methylocta-2,4-dienoate. 2,3-Dihydroxy-p-cumate + Oxygen <=> 2-Hydroxy-3-carboxy-6-oxo-7-methylocta-2,4-dienoate (R05248, EC 1.13.11.-). Catalysed by 2,3-dihydroxy-p-cumate/2,3-dihydroxybenzoate 3,4-dioxygenase: HXZ27_13060.
- Cyclohexane-1-carboxylate <=> Cyclohexane-1-carbonyl-CoA. Cyclohexane-1-carboxylate + CoA + ATP <=> Cyclohexane-1-carbonyl-CoA + AMP + Diphosphate (R05620, EC 6.2.1.-). Catalysed by cyclohexanecarboxylate-CoA ligase: aroA (HXZ27_30100).
- L-Ribulose 5-phosphate <=> D-Xylulose 5-phosphate (R05850, EC 5.1.3.4). Catalysed by L-ribulose-5-phosphate 4-epimerase: HXZ27_13700.
- D-Galacturonate <=> D-Tagaturonate (R01983, EC 5.3.1.12). Catalysed by glucuronate isomerase: uxaC.
- dTDP-4-oxo-2,6-dideoxy-D-allose <=> dTDP-4-oxo-2,6-dideoxy-L-mannose (R06433, EC 5.1.3.-). Catalysed by 5-epimerase: evdS13.
- dTDP-3,4-dioxo-2,6-dideoxy-D-glucose <=> dTDP-4-oxo-2,6-dideoxy-D-glucose. dTDP-3,4-dioxo-2,6-dideoxy-D-glucose + NADPH + H+ <=> dTDP-4-oxo-2,6-dideoxy-D-glucose + NADP+ (R05526, EC 1.1.1.384). Catalysed by dTDP-3,4-didehydro-2,6-dideoxy-alpha-D-glucose 3-reductase: evdS8 (HXZ27_04095).
- L-Serine <=> Pyruvate. L-Serine <=> Pyruvate + Ammonia (R00220, EC 4.3.1.17, 4.3.1.19). Catalysed by L-serine dehydratase: HXZ27_02800; threonine dehydratase: HXZ27_01635, HXZ27_05550.
- 3-Aminopropanal <=> beta-Alanine. 3-Aminopropanal + NAD+ + H2O <=> beta-Alanine + NADH + H+ (R00904, EC 1.2.1.3). Catalysed by aldehyde dehydrogenase (NAD+): HXZ27_04895, HXZ27_12890.
- 8-Amino-7-(carboxyamino)nonanoate <=> Dethiobiotin. 8-Amino-7-(carboxyamino)nonanoate + ATP <=> Dethiobiotin + ADP + Orthophosphate (R12934, EC 6.3.3.3). Catalysed by dethiobiotin synthetase: bioD.
- CDP-3,6-dideoxy-D-glucose <=> CDP-3,6-dideoxy-D-mannose (R04266, EC 5.1.3.10). Catalysed by CDP-paratose 2-epimerase: HXZ27_00290.
- UDP-N-acetyl-alpha-D-glucosamine <=> UDP-N-acetyl-2-amino-2-deoxy-D-glucuronate. UDP-N-acetyl-alpha-D-glucosamine + 2 NAD+ + H2O <=> UDP-N-acetyl-2-amino-2-deoxy-D-glucuronate + 2 NADH + 2 H+ (R00421, EC 1.1.1.136). Catalysed by UDP-N-acetyl-D-glucosamine dehydrogenase: HXZ27_12700, HXZ27_18490.
- UDP-2-acetamido-3-amino-2,3-dideoxy-alpha-D-glucuronate <=> UDP-2,3-diacetamido-2,3-dideoxy-alpha-D-glucuronate. Acetyl-CoA + UDP-2-acetamido-3-amino-2,3-dideoxy-alpha-D-glucuronate <=> CoA + UDP-2,3-diacetamido-2,3-dideoxy-alpha-D-glucuronate (R10100, EC 2.3.1.201). Catalysed by UDP-2-acetamido-3-amino-2,3-dideoxy-glucuronate N-acetyltransferase: HXZ27_10855.
- 1D-myo-Inositol 3-phosphate <=> myo-Inositol. 1D-myo-Inositol 3-phosphate + H2O <=> myo-Inositol + Orthophosphate (R01187, EC 3.1.3.25). Catalysed by myo-inositol-1(or 4)-monophosphatase: HXZ27_09240, HXZ27_19065.
- N4-Acetylaminobutanal <=> 4-Acetamidobutanoate. N4-Acetylaminobutanal + NAD+ + H2O <=> 4-Acetamidobutanoate + NADH + H+ (R05050, EC 1.2.1.3). Catalysed by aldehyde dehydrogenase (NAD+): HXZ27_04895, HXZ27_12890.
- 5-Hydroxy-L-tryptophan <=> Serotonin. 5-Hydroxy-L-tryptophan <=> Serotonin + CO2 (R02701, EC 4.1.1.28). Catalysed by aromatic-L-amino-acid/L-tryptophan decarboxylase: HXZ27_22260.
- 3,4-Dihydroxy-L-phenylalanine <=> Dopamine. 3,4-Dihydroxy-L-phenylalanine <=> Dopamine + CO2 (R02080, EC 4.1.1.28). Catalysed by aromatic-L-amino-acid/L-tryptophan decarboxylase: HXZ27_22260.
- 2-Oxo-2,3-dihydrofuran-5-acetate <=> 3-Oxoadipate. 2-Oxo-2,3-dihydrofuran-5-acetate + H2O <=> 3-Oxoadipate (R02991, EC 3.1.1.24). Catalysed by 3-oxoadipate enol-lactonase: pcaD (HXZ27_12030), HXZ27_28460, HXZ27_28480.
- 1-Acyl-sn-glycerol 3-phosphate <=> Phosphatidate. Phosphatidate + CoA <=> 1-Acyl-sn-glycerol 3-phosphate + Acyl-CoA (R02241, EC 2.3.1.51). Catalysed by 1-acyl-sn-glycerol-3-phosphate acyltransferase: HXZ27_07910, HXZ27_19655, HXZ27_24810.
- (S)-beta-Tyrosyl-[pcp] <=> (S)-3-Chloro-beta-tyrosyl-[pcp]. (S)-beta-Tyrosyl-[pcp] + FADH2 + Cl- + Oxygen + H+ <=> (S)-3-Chloro-beta-tyrosyl-[pcp] + FAD + 2 H2O (R11368, EC 1.14.19.-). Catalysed by flavin reductase: HXZ27_19175.
- dTDP-3-oxo-2,6-dideoxy-D-glucose <=> dTDP-2,6-dideoxy-D-kanosamine (R08928). Catalysed by dTDP-3-amino-2,3,6-trideoxy-4-keto-D-glucose/dTDP-3-amino-3,4,6-trideoxy-alpha-D-glucose/dTDP-2,6-dideoxy-D-kanosamine transaminase: evdS12.
- 1-Pyrroline-4-hydroxy-2-carboxylate <=> 2,5-Dioxopentanoate. 1-Pyrroline-4-hydroxy-2-carboxylate + H2O <=> 2,5-Dioxopentanoate + Ammonia (R02280, EC 3.5.4.22). Catalysed by 1-pyrroline-4-hydroxy-2-carboxylate deaminase: HXZ27_15805.
- 2,5-Dioxopentanoate <=> 2-Oxoglutarate. 2,5-Dioxopentanoate + NADP+ + H2O <=> 2-Oxoglutarate + NADPH + H+ (R00264, EC 1.2.1.3). Catalysed by aldehyde dehydrogenase (NAD+): HXZ27_04895, HXZ27_12890.
- Sedoheptulose 7-phosphate <=> D-glycero-alpha-D-manno-Heptose 7-phosphate (R09769, EC 5.3.1.28). Catalysed by D-sedoheptulose 7-phosphate isomerase: HXZ27_10430, HXZ27_11535.
- delta-Carotene <=> alpha-Carotene (R06962, EC 5.5.1.19). Catalysed by lycopene beta-cyclase: HXZ27_19325.
- Prephenate <=> 3-(4-Hydroxyphenyl)pyruvate. Prephenate + NAD+ <=> 3-(4-Hydroxyphenyl)pyruvate + CO2 + NADH + H+ (R01728, EC 1.3.1.12). Catalysed by prephenate dehydrogenase: HXZ27_26685.
- alpha-D-Glucose 6-phosphate <=> D-Glucose 1-phosphate. D-Glucose 1-phosphate <=> alpha-D-Glucose 6-phosphate (R00959, EC 5.4.2.2). Catalysed by phosphoglucomutase: HXZ27_10995.
- Benzyl alcohol <=> Benzaldehyde. Benzyl alcohol + NAD+ <=> Benzaldehyde + NADH + H+ (R01763, EC 1.1.1.90). Catalysed by aryl-alcohol dehydrogenase: HXZ27_12885.
- Pectin <=> Pectate. Pectin + n H2O <=> n Methanol + Pectate (R02362, EC 3.1.1.11). Catalysed by pectinesterase: HXZ27_13160.
- Malonyl-CoA <=> 6-Methylsalicylate. Acetyl-CoA + 3 Malonyl-CoA + NADPH + H+ <=> 6-Methylsalicylate + 4 CoA + 3 CO2 + NADP+ + H2O (R07253, EC 2.3.1.165). Catalysed by 6-methylsalicylic acid synthase: evdD3 (HXZ27_04065), HXZ27_20980.
- (R)-2-Aza-beta-tyrosyl-[pcp] <=> (R)-2-Aza-3-chloro-beta-tyrosyl-[pcp]. (R)-2-Aza-beta-tyrosyl-[pcp] + FADH2 + Cl- + Oxygen + H+ <=> (R)-2-Aza-3-chloro-beta-tyrosyl-[pcp] + FAD + 2 H2O (R11393, EC 1.14.19.-). Catalysed by flavin reductase: HXZ27_19175.
- L-Arogenate <=> L-Phenylalanine. L-Arogenate <=> L-Phenylalanine + H2O + CO2 (R00691, EC 4.2.1.51). Catalysed by prephenate dehydratase: pheA.
- L-Glutamate 5-semialdehyde <=> L-Glutamate. L-Glutamate 5-semialdehyde + NADP+ + H2O <=> L-Glutamate + NADPH + H+ (R13148, EC 1.2.1.88). Catalysed by 1-pyrroline-5-carboxylate dehydrogenase: pruA (HXZ27_06580).
- 2-Amino-4,5-dihydroxy-6-oxo-7-(phosphooxy)heptanoate <=> 3-Amino-4-hydroxybenzoate. 2-Amino-4,5-dihydroxy-6-oxo-7-(phosphooxy)heptanoate <=> 3-Amino-4-hydroxybenzoate + Orthophosphate + 2 H2O (R10469, EC 4.1.99.20). Catalysed by 3-amino-4-hydroxybenzoic acid synthase: HXZ27_13405.
- O-Acetyl-L-serine + Hydrogen sulfide <=> L-Cysteine. O-Acetyl-L-serine + Hydrogen sulfide <=> L-Cysteine + Acetate (R00897, EC 2.5.1.47). Catalysed by cysteine synthase: HXZ27_01755.
- Sphingosine 1-phosphate <=> Ethanolamine phosphate. Sphingosine 1-phosphate <=> Ethanolamine phosphate + Hexadecenal (R06516, EC 4.1.2.27). Catalysed by sphinganine-1-phosphate aldolase: HXZ27_27925.
- Betaine aldehyde <=> Betaine. Betaine aldehyde + NAD+ + H2O <=> Betaine + NADH + 2 H+ (R02565, EC 1.2.1.8). Catalysed by betaine-aldehyde dehydrogenase: HXZ27_05815.
- Betaine aldehyde <=> Betaine. Betaine aldehyde + NADP+ + H2O <=> Betaine + NADPH + 2 H+ (R02566, EC 1.2.1.8). Catalysed by betaine-aldehyde dehydrogenase: HXZ27_05815.
- D-Glucose 1-phosphate <=> D-Glucose 6-phosphate (R08639, EC 5.4.2.2). Catalysed by phosphoglucomutase: HXZ27_10995.
- UDP-N-acetyl-D-mannosamine <=> UDP-N-acetyl-D-mannosaminouronate. UDP-N-acetyl-D-mannosamine + 2 NAD+ + H2O <=> UDP-N-acetyl-D-mannosaminouronate + 2 NADH + 2 H+ (R03317, EC 1.1.1.336). Catalysed by UDP-N-acetyl-D-mannosaminuronic acid dehydrogenase: HXZ27_03435, HXZ27_11050.
- Hexadecanoic acid <=> Palmitoyl-CoA. ATP + Hexadecanoic acid + CoA <=> AMP + Palmitoyl-CoA + Diphosphate (R01280, EC 6.2.1.3). Catalysed by long-chain-fatty-acid---CoA ligase: HXZ27_12605, HXZ27_12630, HXZ27_22495, HXZ27_23010.
- Ubiquinone + NADH + H+ => Ubiquinol + NAD+. Ubiquinone + NADH + H+ + 4 H+ <=> Ubiquinol + NAD+ + 4 H+ (R11945, EC 7.1.1.2). Catalysed by NADH-quinone oxidoreductase subunit A: HXZ27_01955, HXZ27_04205; NADH-quinone oxidoreductase subunit B: HXZ27_01960, HXZ27_27920; NADH-quinone oxidoreductase subunit C: HXZ27_01965; NADH-quinone oxidoreductase subunit D: HXZ27_01970, HXZ27_29245; NADH-quinone oxidoreductase subunit E: nuoE (HXZ27_01975); NADH-quinone oxidoreductase subunit F: nuoF (HXZ27_01980); NADH-quinone oxidoreductase subunit G: HXZ27_01985; NADH-quinone oxidoreductase subunit H: nuoH (HXZ27_01990), HXZ27_27880; NADH-quinone oxidoreductase subunit I: nuoI (HXZ27_01995), HXZ27_27855; NADH-quinone oxidoreductase subunit J: HXZ27_02000, HXZ27_27850; NADH-quinone oxidoreductase subunit K: nuoK (HXZ27_02005); NADH-quinone oxidoreductase subunit L: nuoL (HXZ27_02010), HXZ27_27840; NADH-quinone oxidoreductase subunit M: HXZ27_02015, HXZ27_27835; NADH-quinone oxidoreductase subunit N: nuoN (HXZ27_02020), HXZ27_27830.
- D-Ribose 5-phosphate <=> 5-Phospho-alpha-D-ribose 1-diphosphate. ATP + D-Ribose 5-phosphate <=> AMP + 5-Phospho-alpha-D-ribose 1-diphosphate (R01049, EC 2.7.6.1). Catalysed by ribose-phosphate pyrophosphokinase: HXZ27_04685.
- D-Ribose 5-phosphate + D-Glyceraldehyde 3-phosphate + L-Glutamine <=> Pyridoxal phosphate. D-Ribose 5-phosphate + D-Glyceraldehyde 3-phosphate + L-Glutamine <=> Pyridoxal phosphate + L-Glutamate + 3 H2O + Orthophosphate (R10089, EC 4.3.3.6). Catalysed by pyridoxal 5'-phosphate synthase pdxS subunit: pdxS (HXZ27_11705); pyridoxal 5'-phosphate synthase pdxT subunit: pdxT (HXZ27_11710).
- 2-Oxoadipate <=> Glutaryl-CoA. 2-Oxoadipate + CoA + NAD+ <=> Glutaryl-CoA + CO2 + NADH + H+ (R01933, EC 1.2.1.-). Catalysed by dihydrolipoyl dehydrogenase: lpdA.
- Cadaverine <=> N-Hydroxycadaverine. Cadaverine + FADH2 + Oxygen <=> N-Hydroxycadaverine + FAD + H2O (R13598, EC 1.14.13.-). Catalysed by putrescine/cadaverine/1,3-diaminopropane N-hydroxylase: HXZ27_14015.
- Malonyl-[acyl-carrier protein] + Hexadecanoyl-[acp] <=> 3-Oxostearoyl-[acp]. Hexadecanoyl-[acp] + Malonyl-[acyl-carrier protein] <=> 3-Oxostearoyl-[acp] + Acyl-carrier protein + CO2 (R07762, EC 2.3.1.179). Catalysed by 3-oxoacyl-[acyl-carrier-protein] synthase II: HXZ27_13425, HXZ27_13430, HXZ27_18190, HXZ27_18205, fabF, HXZ27_30050.
- 3-Oxostearoyl-[acp] <=> (3R)-3-Hydroxyoctadecanoyl-[acyl-carrier protein]. 3-Oxostearoyl-[acp] + NADPH + H+ <=> (3R)-3-Hydroxyoctadecanoyl-[acyl-carrier protein] + NADP+ (R07763, EC 1.1.1.100). Catalysed by 3-oxoacyl-[acyl-carrier protein] reductase: HXZ27_00790, HXZ27_04330, HXZ27_10175, HXZ27_10800, HXZ27_12500, HXZ27_13450, HXZ27_14050, HXZ27_16030, HXZ27_21800, HXZ27_24585, fabG.
- Retinol <=> Retinal. Retinol + NAD+ <=> Retinal + NADH + H+ (R02124, EC 1.1.1.1). Catalysed by alcohol dehydrogenase, propanol-preferring: HXZ27_10575, HXZ27_20200.
- Hexadecanoyl-[acp] <=> Hexadecenoyl-[acyl-carrier protein]. Hexadecanoyl-[acp] + 2 Reduced ferredoxin + Oxygen + 2 H+ <=> Hexadecenoyl-[acyl-carrier protein] + 2 Oxidized ferredoxin + 2 H2O (R08161, EC 1.14.19.2). Catalysed by acyl-[acyl-carrier protein] desaturase: HXZ27_20720.
- Malonyl-CoA <=> 3-Hydroxyhexadeca-4,6,8,10,12,14-hexaenoyl-[acp]. 8 Malonyl-CoA + 7 NADPH + 7 H+ + Acyl-carrier protein <=> 3-Hydroxyhexadeca-4,6,8,10,12,14-hexaenoyl-[acp] + 8 CoA + 8 CO2 + 6 H2O + 7 NADP+ (R11435). Catalysed by enediyne polyketide synthase: HXZ27_19185.
- Acetoacetyl-CoA <=> Acetoacetate. ATP + Acetoacetate + CoA <=> AMP + Diphosphate + Acetoacetyl-CoA (R01357, EC 6.2.1.16). Catalysed by acetoacetyl-CoA synthetase: HXZ27_05660.
- Acetoacetyl-CoA <=> (S)-3-Hydroxybutanoyl-CoA. (S)-3-Hydroxybutanoyl-CoA + NADP+ <=> Acetoacetyl-CoA + NADPH + H+ (R01976, EC 1.1.1.157). Catalysed by 3-hydroxybutyryl-CoA dehydrogenase: HXZ27_00925, HXZ27_25745, HXZ27_25810.
- Butanoyl-CoA <=> Crotonoyl-CoA. Butanoyl-CoA + NADP+ <=> Crotonoyl-CoA + NADPH + H+ (R09738, EC 1.3.1.86). Catalysed by crotonyl-CoA reductase: rosM (HXZ27_06160).
- 3-Oxopropanoate <=> beta-Alanine. beta-Alanine + 2-Oxoglutarate <=> 3-Oxopropanoate + L-Glutamate (R00908, EC 2.6.1.19, 2.6.1.55). Catalysed by 4-aminobutyrate aminotransferase: HXZ27_21460; 4-aminobutyrate aminotransferase / (S)-3-amino-2-methylpropionate transaminase / 5-aminovalerate transaminase: gabT; taurine---2-oxoglutarate transaminase: HXZ27_06650.
- Propanoyl-CoA <=> Propanoyl phosphate. Propanoyl-CoA + Orthophosphate <=> Propanoyl phosphate + CoA (R00921, EC 2.3.1.8). Catalysed by phosphate acetyltransferase: pta.
- Propanoyl-CoA <=> 2-Methylacetoacetyl-CoA. Propanoyl-CoA + Acetyl-CoA <=> CoA + 2-Methylacetoacetyl-CoA (R00927, EC 2.3.1.16). Catalysed by acetyl-CoA acyltransferase: HXZ27_09385, HXZ27_30830.
- Propanoyl-CoA <=> Enzyme N6-(S-propyldihydrolipoyl)lysine. Propanoyl-CoA + Enzyme N6-(dihydrolipoyl)lysine <=> CoA + Enzyme N6-(S-propyldihydrolipoyl)lysine (R10998, EC 2.3.1.168). Catalysed by 2-oxoisovalerate dehydrogenase E2 component (dihydrolipoyl transacylase): HXZ27_00510, HXZ27_18355.
- 2,5-Dichloro-4-oxohex-2-enedioate <=> 2,5-Dichloro-carboxymethylenebut-2-en-4-olide. 2,5-Dichloro-carboxymethylenebut-2-en-4-olide + H2O <=> 2,5-Dichloro-4-oxohex-2-enedioate (R06835, EC 3.1.1.45). Catalysed by carboxymethylenebutenolidase: HXZ27_05375.
- L-Glutamate <=> L-Glutamine. L-Glutamine + H2O <=> L-Glutamate + Ammonia (R00256, EC 3.5.1.2, 6.3.5.5). Catalysed by carbamoyl-phosphate synthase large subunit: carB; carbamoyl-phosphate synthase small subunit: carA; phosphoribosylformylglycinamidine synthase subunit PurQ / glutaminase: purQ.
- 2-Oxoglutarate <=> L-Glutamate. 2 L-Glutamate + NADP+ <=> L-Glutamine + 2-Oxoglutarate + NADPH + H+ (R00114, EC 1.4.1.13). Catalysed by glutamate synthase (NADPH) large chain: gltB; glutamate synthase (NADPH) small chain: HXZ27_22395.
- L-Glutamate <=> (S)-1-Pyrroline-5-carboxylate. (S)-1-Pyrroline-5-carboxylate + NAD+ + 2 H2O <=> L-Glutamate + NADH + H+ (R00707, EC 1.2.1.88). Catalysed by 1-pyrroline-5-carboxylate dehydrogenase: pruA.
- 2-Oxoglutarate <=> L-Glutamate. L-Glutamate + NAD+ + H2O <=> 2-Oxoglutarate + Ammonia + NADH + H+ (R00243, EC 1.4.1.2). Catalysed by glutamate dehydrogenase: HXZ27_25675.
- Glycine + 2-Oxoglutarate <=> Glyoxylate + L-Glutamate. Glycine + H2O + Oxygen <=> Glyoxylate + Ammonia + Hydrogen peroxide (R00366, EC 1.4.3.3). Catalysed by D-amino-acid oxidase: HXZ27_22370.
- L-erythro-4-Hydroxyglutamate <=> L-1-Pyrroline-3-hydroxy-5-carboxylate. L-1-Pyrroline-3-hydroxy-5-carboxylate + NAD+ + 2 H2O <=> L-erythro-4-Hydroxyglutamate + NADH + H+ (R04444, EC 1.2.1.88). Catalysed by 1-pyrroline-5-carboxylate dehydrogenase: pruA.
- L-erythro-4-Hydroxyglutamate <=> L-1-Pyrroline-3-hydroxy-5-carboxylate. L-1-Pyrroline-3-hydroxy-5-carboxylate + NADP+ + 2 H2O <=> L-erythro-4-Hydroxyglutamate + NADPH + H+ (R04445, EC 1.2.1.88). Catalysed by 1-pyrroline-5-carboxylate dehydrogenase: pruA.
- L-erythro-4-Hydroxyglutamate <=> L-4-Hydroxyglutamate semialdehyde. L-erythro-4-Hydroxyglutamate + NADH + H+ <=> L-4-Hydroxyglutamate semialdehyde + NAD+ + H2O (R05051, EC 1.2.1.88). Catalysed by 1-pyrroline-5-carboxylate dehydrogenase: pruA.
- Glyoxylate <=> Glycolate. Glycolate + Acceptor <=> Glyoxylate + Reduced acceptor (R00476, EC 1.1.99.14). Catalysed by glycolate dehydrogenase FAD-linked subunit: HXZ27_28695; glycolate dehydrogenase FAD-binding subunit: HXZ27_01645.
- Glycine <=> L-2-Amino-3-oxobutanoic acid. Acetyl-CoA + Glycine <=> CoA + L-2-Amino-3-oxobutanoic acid (R00371, EC 2.3.1.29). Catalysed by glycine C-acetyltransferase: HXZ27_14595.
- Glycine <=> L-Threonine. L-Threonine <=> Glycine + Acetaldehyde (R00751, EC 4.1.2.48). Catalysed by threonine aldolase: HXZ27_22885.
- Acetate <=> Acetyl adenylate. ATP + Acetate <=> Diphosphate + Acetyl adenylate (R00316, EC 6.2.1.1). Catalysed by acetyl-CoA synthetase: acs.
- Acetyl adenylate <=> Acetyl-CoA. Acetyl adenylate + CoA <=> AMP + Acetyl-CoA (R00236, EC 6.2.1.1). Catalysed by acetyl-CoA synthetase: acs.
- Acetaldehyde <=> Acetate. Acetaldehyde + NAD+ + H2O <=> Acetate + NADH + H+ (R00710, EC 1.2.1.3). Catalysed by aldehyde dehydrogenase (NAD+): HXZ27_04895, HXZ27_12890.
- Pyruvate <=> Acetyl-CoA. Acetyl-CoA + Formate <=> CoA + Pyruvate (R00212, EC 2.3.1.54). Catalysed by formate C-acetyltransferase: pflB (HXZ27_20205).
- Pyruvate <=> L-Cysteine. L-Cysteine + H2O <=> Hydrogen sulfide + Pyruvate + Ammonia (R00782, EC 4.4.1.1). Catalysed by cystathionine gamma-lyase: HXZ27_07920.
- L-Cystine <=> Thiocysteine. L-Cystine + H2O <=> Pyruvate + Ammonia + Thiocysteine (R02408, EC 4.4.1.1). Catalysed by cystathionine gamma-lyase: HXZ27_07920.
- D-Alanine <=> D-Alanyl-D-alanine. ATP + 2 D-Alanine <=> ADP + Orthophosphate + D-Alanyl-D-alanine (R01150, EC 6.3.2.4). Catalysed by D-alanine-D-alanine ligase: HXZ27_07945, HXZ27_31710.
- D-Alanine <=> O-D-Alanyl-poly(ribitol phosphate). ATP + D-Alanine + Poly(ribitol phosphate) <=> AMP + Diphosphate + O-D-Alanyl-poly(ribitol phosphate) (R02718, EC 6.1.1.13). Catalysed by D-alanine--poly(phosphoribitol) ligase subunit 1: HXZ27_18765; D-alanine--poly(phosphoribitol) ligase subunit 2: HXZ27_30130.
- Pyruvate <=> Mercaptopyruvate. Mercaptopyruvate + Thioredoxin <=> Hydrogen sulfide + Pyruvate + Thioredoxin disulfide (R03105, EC 2.8.1.2). Catalysed by thiosulfate/3-mercaptopyruvate sulfurtransferase: HXZ27_00145, HXZ27_09145, HXZ27_28560.
- Pyruvate <=> Acetate. Pyruvate + Ubiquinone + H2O <=> Acetate + Ubiquinol + CO2 (R03145, EC 1.2.5.1). Catalysed by pyruvate dehydrogenase (quinone): HXZ27_17390, HXZ27_21515.
- L-Cysteine + [Enzyme]-cysteine <=> [Enzyme]-S-sulfanylcysteine. [Enzyme]-cysteine + L-Cysteine <=> [Enzyme]-S-sulfanylcysteine + L-Alanine (R07460, EC 2.8.1.7). Catalysed by cysteine desulfurase: HXZ27_07475, HXZ27_15480, HXZ27_23135.
- Taurine <=> Sulfoacetaldehyde. Taurine + 2-Oxoglutarate <=> Sulfoacetaldehyde + L-Glutamate (R01684, EC 2.6.1.55). Catalysed by taurine---2-oxoglutarate transaminase: HXZ27_06650.
- Phosphoenolpyruvate <=> Pyruvate. Nucleoside triphosphate + Pyruvate <=> NDP + Phosphoenolpyruvate (R02320, EC 2.7.1.40). Catalysed by pyruvate kinase: pyk.
- Phosphoenolpyruvate <=> Enolpyruvoyl-2-diphospho-5'-guanosine. Phosphoenolpyruvate + GTP <=> Enolpyruvoyl-2-diphospho-5'-guanosine + Diphosphate (R12646, EC 2.7.7.105). Catalysed by 2-phospho-L-lactate/phosphoenolpyruvate guanylyltransferase: cofC.
- Enolpyruvoyl-2-diphospho-5'-guanosine <=> Dehydro coenzyme F420-0. Enolpyruvoyl-2-diphospho-5'-guanosine + 7,8-Didemethyl-8-hydroxy-5-deazariboflavin <=> GMP + Dehydro coenzyme F420-0 (R12648, EC 2.7.8.28). Catalysed by LPPG:FO 2-phospho-L-lactate transferase: HXZ27_05700.
- Oxaloacetate <=> L-Aspartate. L-Aspartate + H2O + Oxygen <=> Oxaloacetate + Ammonia + Hydrogen peroxide (R00357, EC 1.4.3.16). Catalysed by L-aspartate oxidase: HXZ27_29210.
- 2-Oxoglutarate <=> Succinyl-CoA. 2-Oxoglutarate + CoA + NAD+ <=> Succinyl-CoA + CO2 + NADH + H+ (R08549, EC 1.2.1.105). Catalysed by dihydrolipoyl dehydrogenase: lpdA; multifunctional 2-oxoglutarate metabolism enzyme: HXZ27_26240.
- D-Glutamate <=> D-Glutamine. D-Glutamine + H2O <=> D-Glutamate + Ammonia (R01579, EC 3.5.1.2). Catalysed by phosphoribosylformylglycinamidine synthase subunit PurQ / glutaminase: purQ.
- 5'-Methylthioadenosine <=> 5'-S-Methyl-5'-thioinosine. 5'-Methylthioadenosine + H2O <=> 5'-S-Methyl-5'-thioinosine + Ammonia (R09660, EC 3.5.4.31). Catalysed by 5-methylthioadenosine/S-adenosylhomocysteine deaminase: HXZ27_12905, HXZ27_14795, HXZ27_16565, HXZ27_23835.
- 2-Hydroxy-2,4-pentadienoate <=> 2-Hydroxy-6-oxoocta-2,4,7-trienoate. 2-Hydroxy-6-oxoocta-2,4,7-trienoate + H2O <=> 2-Hydroxy-2,4-pentadienoate + Acrylic acid (R05362, EC 3.7.1.9). Catalysed by 2-hydroxymuconate-semialdehyde hydrolase: HXZ27_20900.
- 2-Methylpropanoyl-CoA <=> 2-Methylprop-2-enoyl-CoA. 2-Methylpropanoyl-CoA + Acceptor <=> 2-Methylprop-2-enoyl-CoA + Reduced acceptor (R02661, EC 1.3.8.5, 1.3.8.7). Catalysed by acyl-CoA dehydrogenase: HXZ27_03375, HXZ27_09615, HXZ27_16395; short-chain 2-methylacyl-CoA dehydrogenase: HXZ27_00215.
- 2-Methylprop-2-enoyl-CoA <=> (S)-3-Hydroxyisobutyryl-CoA. 2-Methylprop-2-enoyl-CoA + H2O <=> (S)-3-Hydroxyisobutyryl-CoA (R04224, EC 4.2.1.17). Catalysed by enoyl-CoA hydratase: HXZ27_07410.
- (S)-3-Hydroxyisobutyrate <=> (S)-Methylmalonate semialdehyde. (S)-3-Hydroxyisobutyrate + NAD+ <=> (S)-Methylmalonate semialdehyde + NADH + H+ (R05066, EC 1.1.1.31). Catalysed by 3-hydroxyisobutyrate dehydrogenase: HXZ27_11745.
- (S)-Methylmalonate semialdehyde <=> Propanoyl-CoA. (S)-Methylmalonate semialdehyde + CoA + NAD+ <=> Propanoyl-CoA + CO2 + NADH + H+ (R00935, EC 1.2.1.27). Catalysed by malonate-semialdehyde dehydrogenase (acetylating) / methylmalonate-semialdehyde dehydrogenase: HXZ27_21455.
- (S)-Methylmalonate semialdehyde <=> Methylmalonate. (S)-Methylmalonate semialdehyde + NAD+ + H2O <=> Methylmalonate + NADH + H+ (R03869, EC 1.2.1.3). Catalysed by aldehyde dehydrogenase (NAD+): HXZ27_04895, HXZ27_12890.
- (S)-Methylmalonate semialdehyde <=> L-3-Aminoisobutanoate. L-3-Aminoisobutanoate + 2-Oxoglutarate <=> (S)-Methylmalonate semialdehyde + L-Glutamate (R04188, EC 2.6.1.22). Catalysed by 4-aminobutyrate aminotransferase / (S)-3-amino-2-methylpropionate transaminase / 5-aminovalerate transaminase: gabT.
- 2-Methylpropanoyl-CoA <=> [Dihydrolipoyllysine-residue (2-methylpropanoyl)transferase] S-(2-methylpropanoyl)dihydrolipoyllysine. 2-Methylpropanoyl-CoA + Enzyme N6-(dihydrolipoyl)lysine <=> CoA + [Dihydrolipoyllysine-residue (2-methylpropanoyl)transferase] S-(2-methylpropanoyl)dihydrolipoyllysine (R02662, EC 2.3.1.168). Catalysed by 2-oxoisovalerate dehydrogenase E2 component (dihydrolipoyl transacylase): HXZ27_00510, HXZ27_18355.

This pathway is Metabolic pathways - Micromonospora carbonacea.
KEGG pathway mcab01100
